A KEGG organism pathway
Organism: Pseudomonas syringae pv. syringae B728a (Prokaryotes > Bacteria > other Gammaproteobacteria > Pseudomonas)
Derived from the reference map by orthology, which does not show that the pathway is active here.

Reaction sequence 1:
1) D-Fructose 6-phosphate <=> D-Mannose 6-phosphate. D-Mannose 6-phosphate <=> D-Fructose 6-phosphate (R00772, EC 5.3.1.8). Catalysed by mannose-1-phosphate guanylyltransferase / mannose-6-phosphate isomerase: Psyr_1052, Psyr_3302.
2) D-Mannose 6-phosphate <=> D-Mannose 1-phosphate (R01818, EC 5.4.2.8). Catalysed by phosphomannomutase / phosphoglucomutase: Psyr_0219.
3) D-Mannose 1-phosphate => GDP-mannose. GTP + D-Mannose 1-phosphate <=> Diphosphate + GDP-mannose (R00885, EC 2.7.7.13). Catalysed by mannose-1-phosphate guanylyltransferase: Psyr_0937; mannose-1-phosphate guanylyltransferase / mannose-6-phosphate isomerase: Psyr_1052, Psyr_3302.

Reaction sequence 2:
1) GDP-mannose => GDP-4-dehydro-6-deoxy-D-mannose. GDP-mannose <=> GDP-4-dehydro-6-deoxy-D-mannose + H2O (R00888, EC 4.2.1.47). Catalysed by GDPmannose 4,6-dehydratase: Psyr_0916.
2) GDP-4-dehydro-6-deoxy-D-mannose => GDP-6-deoxy-D-talose. GDP-6-deoxy-D-talose + NAD+ <=> GDP-4-dehydro-6-deoxy-D-mannose + NADH + H+ (R03396, EC 1.1.1.135). Catalysed by GDP-6-deoxy-D-talose 4-dehydrogenase: Psyr_0915. Alternatively: GDP-6-deoxy-D-talose + NADP+ <=> GDP-4-dehydro-6-deoxy-D-mannose + NADPH + H+ (R03398, EC 1.1.1.135). Catalysed by GDP-6-deoxy-D-talose 4-dehydrogenase: Psyr_0915.

Further reactions:
  D-Fructose => D-Fructose 6-phosphate. ATP + D-Fructose <=> ADP + D-Fructose 6-phosphate (R00760, EC 2.7.1.4). Catalysed by fructokinase: Psyr_2434.
  D-Fructose 1,6-bisphosphate => D-Fructose 6-phosphate. D-Fructose 1,6-bisphosphate + H2O <=> D-Fructose 6-phosphate + Orthophosphate (R00762, EC 3.1.3.11). Catalysed by fructose-1,6-bisphosphatase I: Psyr_0370.
  D-Fructose 1,6-bisphosphate <=> D-Glyceraldehyde 3-phosphate. D-Fructose 1,6-bisphosphate <=> Glycerone phosphate + D-Glyceraldehyde 3-phosphate (R01068, EC 4.1.2.13). Catalysed by fructose-bisphosphate aldolase, class II: Psyr_4787.
  D-Glyceraldehyde 3-phosphate <=> Glycerone phosphate (R01015, EC 5.3.1.1). Catalysed by triosephosphate isomerase (TIM): Psyr_4184.
  D-Fructose 1-phosphate <=> Glycerone phosphate + D-Glyceraldehyde (R02568, EC 4.1.2.13). Catalysed by fructose-bisphosphate aldolase, class II: Psyr_4787.
  D-Fructose 1-phosphate => D-Fructose 1,6-bisphosphate. ATP + D-Fructose 1-phosphate <=> ADP + D-Fructose 1,6-bisphosphate (R13203, EC 2.7.1.56). Catalysed by 1-phosphofructokinase: Psyr_0822.
  D-Fructose => D-Fructose 1-phosphate. Protein N(pi)-phospho-L-histidine + D-Fructose <=> Protein histidine + D-Fructose 1-phosphate (R03232, EC 2.7.1.202). Catalysed by fructose PTS system EIIBC or EIIC component: Psyr_0823.
  GDP-mannose => GDP-D-mannuronate. GDP-mannose + H2O + 2 NAD+ <=> GDP-D-mannuronate + 2 NADH + 2 H+ (R00880, EC 1.1.1.132). Catalysed by GDP-mannose 6-dehydrogenase: Psyr_1063.
  GDP-D-mannuronate => (beta-D-Mannuronate)n. GDP-D-mannuronate + (beta-D-Mannuronate)n <=> (beta-D-Mannuronate)n + GDP (R08692, EC 2.4.1.33). Catalysed by mannuronan synthase: Psyr_1062; mannuronan synthase: Psyr_1061.
  (beta-D-Mannuronate)n <=> (Alginate)n (R08693, EC 5.1.3.37). Catalysed by mannuronan 5-epimerase: Psyr_1058.
  (Alginate)n <=> Oligouronide with 4-deoxy-alpha-L-erythro-hex-4-enopyranuronosyl group (R03706, EC 4.2.2.3). Catalysed by poly(beta-D-mannuronate) lyase: Psyr_1056.
  D-Sorbitol <=> D-Fructose. D-Sorbitol + NAD+ <=> D-Fructose + NADH + H+ (R00875, EC 1.1.1.-). Catalysed by galactitol 2-dehydrogenase / sorbitol dehydrogenase: Psyr_4813.
  alpha-D-Glucose <=> D-Fructose (R00878, EC 5.3.1.5). Catalysed by xylose isomerase: Psyr_2883.
  D-Allose 6-phosphate <=> D-Allulose 6-phosphate (R09030, EC 5.3.1.6). Catalysed by ribose 5-phosphate isomerase B: Psyr_2572.
  Mannitol <=> D-Fructose. Mannitol + NAD+ <=> D-Fructose + NADH + H+ (R00868, EC 1.1.1.67). Catalysed by mannitol 2-dehydrogenase: Psyr_2436.

The pathway described above: Fructose and mannose metabolism - Pseudomonas syringae pv. syringae B728a
KEGG pathway psb00051
Class: Metabolism > Carbohydrate metabolism

Modules complete in this genome:
  GDP-Man biosynthesis, Fru-6P => GDP-Man (M01000)
  GDP-6-deoxy-Tal biosynthesis, GDP-Man => GDP-6-deoxy-Tal (M01019)
